Pentose and glucuronate interconversions in Escherichia coli H263
Subsystem of AGORA2 Escherichia coli H263, a genome-scale metabolic model of Escherichia coli H263, version 2.01. It holds 30 reactions and 56 genes.

1. 2-dehydro-3-deoxy-D-pentonate aldolase
   2-Dehydro-3-deoxy-L-pentonate ⇌ glycolaldehyde + Pyruvate  (cytosol)
   Genes: WP_001198717.1 or WP_001116472.1

2. 2-Dehydro-3-deoxy-D-fuconate glycolaldehyde
   2-Dehydro-3-deoxy-D-fuconate ⇌ (R)-lactaldehyde + Pyruvate  (cytosol)
   Genes: WP_001116472.1 or WP_001198717.1

3. lacaldehyde reductase (R-propane-1,2-diol forming), EC 1.1.1.77
   H+ + (R)-lactaldehyde + NADH ⇌ (R)-propane-1,2-diol + NAD+  (cytosol)
   Genes: WP_001363011.1 or ERLG_RS16595

4. arabinose-5-phosphate isomerase, EC 5.3.1.13
   D-ribulose 5-phosphate(2-) ⇌ D-Arabinose 5-phosphate  (cytosol)
   Genes: (ERLG_RS19370 or ERLG_RS16810 or ERLG_RS18105) or ERLG_RS16960

5. ATP:D-arabinose 5-phosphotransferase
   D-Arabinose + ATP ⇌ ADP + D-Arabinose 5-phosphate + H+  (cytosol)
   Genes: ERLG_RS01660 or ERLG_RS06240

6. altronate hydrolase, EC 4.2.1.7
   D-Altronate → 2-Dehydro-3-deoxy-D-gluconate + H2O  (cytosol)
   Genes: ERLG_RS18900 or WP_001199373.1

7. 2-dehydro-3-deoxygluconokinase, EC 2.7.1.178, 2.7.1.45
   2-Dehydro-3-deoxy-D-gluconate + ATP → 2-Dehydro-3-deoxy-D-gluconate 6-phosphate + ADP + H+  (cytosol)
   Genes: ERLG_RS05335

8. 2-deoxy-D-gluconate 3-dehydrogenase
   2-Dehydro-3-deoxy-D-gluconate + NAD+ ⇌ 2,5-Diketo-3-deoxy-D-gluconate + H+ + NADH  (cytosol)
   Genes: ERLG_RS16955 or WP_000603518.1

9. L-arabinose isomerase, EC 5.3.1.4
   L-arabinose ⇌ L-Ribulose  (cytosol)
   Genes: (WP_000151734.1 or ERLG_RS07235) or (ERLG_RS11715 or WP_001170647.1 or ERLG_RS14175)

10. 2-deoxy-D-gluconate 3-dehydrogenase
   2-Deoxy-D-gluconate + NAD+ ⇌ 3-Dehydro-2-deoxy-D-gluconate + H+ + NADH  (cytosol)
   Genes: ERLG_RS16955 or WP_000603518.1

11. D ribose aldose ketose isomerase
   D-ribose ⇌ D-ribulose  (cytosol)
   Genes: ERLG_RS00785

12. L-Galactono-1,4-lactone:oxygen 3-oxidoreductase
   L-Galactono-1,4-lactone + O2 ⇌ L-ascorbate + Hydrogen peroxide + H+  (cytosol)
   Genes: WP_000853959.1

13. D-Gluconate:NAD+ 5-oxidoreductase
   D-gluconate + NAD+ ⇌ 5-Dehydro-D-gluconate + H+ + NADH  (cytosol)
   Genes: WP_000998695.1

14. D-Galactono-1,4-lactone hydroxyacylhydrolase
   gamma-D-Galactonolactone + H2O ⇌ D-Galactonate + H+  (cytosol)
   Genes: WP_000635525.1

15. ATP:D-galacturonate 1-phosphotransferase
   ATP + D-Galacturonate ⇌ ADP + D-Galacturonate 1-phosphate  (cytosol)
   Genes: WP_001295424.1

16. glucuronate isomerase (D-glucuronate), EC 5.3.1.12
   D-glucuronate ⇌ D-Fructuronate  (cytosol)
   Genes: ERLG_RS18905 or WP_000187442.1

17. Mannonate oxidoreductase, EC 1.1.1.57
   D-Mannonate + NAD+ ⇌ D-Fructuronate + H+ + NADH  (cytosol)
   Genes: (ERLG_RS18480 or WP_000526706.1 or ERLG_RS07875 or WP_001332203.1 or ERLG_RS14350 or WP_000208179.1) or WP_001331680.1

18. glucuronate isomerase (D-galacturonate), EC 5.3.1.12
   D-Galacturonate ⇌ D-Tagaturonate  (cytosol)
   Genes: ERLG_RS18905 or WP_000187442.1

19. tagaturonate reductase, EC 1.1.1.58
   D-Altronate + NAD+ ⇌ H+ + NADH + D-Tagaturonate  (cytosol)
   Genes: ERLG_RS14480 or WP_000854637.1

20. 3-keto-L-gulonate 6-phosphate decarboxylase, EC 4.1.1.85
   3-keto-L-gulonate-6-phosphate + H+ → CO2 + L-Xylulose 5-phosphate  (cytosol)
   Genes: ERLG_RS08680

21. L-ribulose-5-phosphate 3-epimerase, EC 5.1.3.22, 5.-.-.-
   L-Ribulose 5-phosphate ⇌ L-Xylulose 5-phosphate  (cytosol)
   Genes: 656390.3.3303_37.peg or 656390.3.4211_38.peg

22. D-mannonate hydrolyase, EC 4.2.1.8
   D-Mannonate → 2-Dehydro-3-deoxy-D-gluconate + H2O  (cytosol)
   Genes: ERLG_RS07880 or WP_000438591.1

23. ATP:D-ribulose-5-phosphate 1-phosphotransferase, EC 2.7.1.19
   ATP + D-ribulose 5-phosphate(2-) ⇌ ADP + H+ + D-Ribulose 1,5-bisphosphate  (cytosol)
   Genes: WP_001274684.1 or (ERLG_RS07590 or ERLG_RS03555)

24. L-ribulose-phosphate 4-epimerase, EC 5.1.3.4
   L-Ribulose 5-phosphate ⇌ D-xylulose 5-phosphate(2-)  (cytosol)
   Genes: WP_000893156.1 or WP_000888700.1 or ERLG_RS07240

25. Rhamnulokinase, EC 2.7.1.5
   ATP + L-xylulose ⇌ ADP + H+ + L-Xylulose 1-phosphate  (cytosol)
   Genes: WP_000144110.1 or ERLG_RS02935

26. UDP-glucose 4,6-hydro-lyase (UDP-4-dehydro-6-deoxy-D-glucose-forming)
   UDPglucose ⇌ H2O + UDP-4-dehydro-6-deoxy-D-glucose  (cytosol)
   Genes: WP_000438591.1 or ERLG_RS07880

27. UDPglucoseNAD+ oxidoreductase, EC 1.1.1.22
   H2O + 2 NAD+ + UDPglucose ⇌ 3 H+ + 2 NADH + UDP-D-glucuronate  (cytosol)
   Genes: ERLG_RS11830 or WP_000704905.1

28. xylose isomerase, EC 5.3.1.5
   aldehydo-D-xylose ⇌ D-xylulose  (cytosol)
   Genes: (ERLG_RS05540 or WP_001149592.1) or (ERLG_RS03405 or WP_000789981.1)

29. 3-Dehydro-L-gulonate:NAD+ 2-oxidoreductase, EC 1.1.1.130
   3-dehydro-L-gulonate + NADP+ ⇌ (4R,5S)-4,5,6-trihydroxy-2,3-dioxohexanoate + H+ + NADPH  (cytosol)
   Genes: ERLG_RS05590 or ERLG_RS05590

30. 2,3 dioxo-L-gulonate reductase, EC 1.1.1.-
   (4R,5S)-4,5,6-trihydroxy-2,3-dioxohexanoate + H+ + NADH → 3-dehydro-L-gulonate + NAD+  (cytosol)
   Genes: ERLG_RS05590 or ERLG_RS05590